Cardiolipin Biosynthesis CL(22:6(4Z,7Z,10Z,13Z,16Z,19Z)/18:1(9Z)/20:4(5Z,8Z,11Z,14Z)/16:1(9Z)) (SMP0241723)

Organism: Homo sapiens
Category: Metabolite Pathway / Metabolic

Description
Cardiolipin (CL) is an important component of the inner mitochondrial membrane where it constitutes about 20% of the total lipid composition. It is essential for the optimal function of numerous enzymes that are involved in mitochondrial energy metabolism (Wikipedia). Cardiolipin biosynthesis occurs mainly in the mitochondria, but there also exists an alternative synthesis route for CDP-diacylglycerol that takes place in the endoplasmic reticulum. This second route may supplement this pathway. All membrane-localized enzymes are coloured dark green in the image. First, dihydroxyacetone phosphate (or glycerone phosphate) from glycolysis is used by the cytosolic enzyme glycerol-3-phosphate dehydrogenase [NAD(+)] to synthesize sn-glycerol 3-phosphate. Second, the mitochondrial outer membrane enzyme glycerol-3-phosphate acyltransferase esterifies an acyl-group to the sn-1 position of sn-glycerol 3-phosphate to form 1-acyl-sn-glycerol 3-phosphate (lysophosphatidic acid or LPA). Third, the enzyme 1-acyl-sn-glycerol-3-phosphate acyltransferase converts LPA into phosphatidic acid (PA or 1,2-diacyl-sn-glycerol 3-phosphate) by esterifying an acyl-group to the sn-2 position of the glycerol backbone. PA is then transferred to the inner mitochondrial membrane to continue cardiolipin synthesis. Fourth, magnesium-dependent phosphatidate cytidylyltransferase catalyzes the conversion of PA into CDP-diacylglycerol. Fifth, CDP-diacylglycerol--glycerol-3-phosphate 3-phosphatidyltransferase synthesizes phosphatidylglycerophosphate (PGP). Sixth, phosphatidylglycerophosphatase and protein-tyrosine phosphatase dephosphorylates PGP to form phosphatidylglycerol (PG). Last, cardiolipin synthase catalyzes the synthesis of cardiolipin by transferring a phosphatidyl group from a second CDP-diacylglycerol to PG. It requires a divalent metal cation cofactor.

Proteins
Glycerol-3-phosphate dehydrogenase [NAD(+)], cytoplasmic (GPD1, P21695); 1-Acyl-sn-glycerol-3-phosphate acyltransferase epsilon (AGPAT5, Q9NUQ2); Phosphatidate cytidylyltransferase 2 (CDS2, O95674); CDP-diacylglycerol--glycerol-3-phosphate 3-phosphatidyltransferase, mitochondrial (PGS1, Q32NB8); Phosphatidylglycerophosphatase and protein-tyrosine phosphatase 1 (PTPMT1, Q8WUK0); Cardiolipin synthase (CRLS1, Q9UJA2); Glycerol-3-phosphate acyltransferase

Genes in the diagram
GPAM

Metabolites
CDP-DG(20:4(5Z,8Z,11Z,14Z)/16:1(9Z)); CDP-DG(22:6(4Z,7Z,10Z,13Z,16Z,19Z)/18:1(9Z)); Coenzyme A; Cytidine monophosphate; Cytidine triphosphate; Dihydroxyacetone phosphate; Docosahexaenoyl-CoA; Glycerol 3-phosphate; Hydrogen Ion; LysoPA(22:6(4Z,7Z,10Z,13Z,16Z,19Z)/0:0); NAD; NADH; Oleoyl-CoA; PA(22:6(4Z,7Z,10Z,13Z,16Z,19Z)/18:1(9Z)); PG(16:0/16:0); PGP(22:6(4Z,7Z,10Z,13Z,16Z,19Z)/18:1(9Z)); Phosphate; Pyrophosphate; Water

Reactions among these elements
1. Dihydroxyacetone phosphate + NADH => Glycerol 3-phosphate + NAD; enzyme: Glycerol-3-phosphate dehydrogenase [NAD(+)], cytoplasmic (GPD1)
2. Docosahexaenoyl-CoA + Glycerol 3-phosphate => Coenzyme A + LysoPA(22:6(4Z,7Z,10Z,13Z,16Z,19Z)/0:0); enzyme: Glycerol-3-phosphate acyltransferase (GPAM)
3. LysoPA(22:6(4Z,7Z,10Z,13Z,16Z,19Z)/0:0) + Oleoyl-CoA => PA(22:6(4Z,7Z,10Z,13Z,16Z,19Z)/18:1(9Z)) + Coenzyme A; enzyme: 1-Acyl-sn-glycerol-3-phosphate acyltransferase epsilon (AGPAT5)
4. Cytidine triphosphate + PA(22:6(4Z,7Z,10Z,13Z,16Z,19Z)/18:1(9Z)) => Pyrophosphate + CDP-DG(22:6(4Z,7Z,10Z,13Z,16Z,19Z)/18:1(9Z)); enzyme: Phosphatidate cytidylyltransferase 2 (CDS2)
5. CDP-DG(22:6(4Z,7Z,10Z,13Z,16Z,19Z)/18:1(9Z)) + Glycerol 3-phosphate => PGP(22:6(4Z,7Z,10Z,13Z,16Z,19Z)/18:1(9Z)) + Cytidine monophosphate; enzyme: CDP-diacylglycerol--glycerol-3-phosphate 3-phosphatidyltransferase, mitochondrial (PGS1)

References
PMID 16678169, PMID 21173190, PMID 22409430, PMID 16460752, PMID 24549054, PMID 7772607, PMID 14702039, PMID 17974005